Organism: Rattus norvegicus
Category: Metabolic
Propagated by homology from PW025520

## Description
A triglyceride (TG, triacylglycerol, TAG, or triacylglyceride) is an ester derived from glycerol and three fatty acids. Triglycerides are the main constituents of body fat in humans and other animals, as well as vegetable fat. They are also present in the blood to enable the bidirectional transference of adipose fat and blood glucose from the liver, and are a major component of human skin oils. (Wikipedia) De novo biosynthesis of triglycerides is also known as the phosphatidic acid pathway, and it is mainly associated with the liver and adipose tissue. All membrane-localized enzymes are coloured dark green in the image. First, dihydroxyacetone phosphate (or glycerone phosphate) from glycolysis is used by the cytosolic enzyme glycerol-3-phosphate dehydrogenase [NAD(+)] to synthesize sn-glycerol 3-phosphate. Second, the mitochondrial outer membrane enzyme glycerol-3-phosphate acyltransferase esterifies an acyl-group to the sn-1 position of sn-glycerol 3-phosphate to form 1-acyl-sn-glycerol 3-phosphate (lysophosphatidic acid or LPA). The next three steps are localized to the endoplasmic reticulum membrane. The enzyme 1-acyl-sn-glycerol-3-phosphate acyltransferase converts LPA into phosphatidic acid (1,2-diacyl-sn-glycerol 3-phosphate) by esterifying an acyl-group to the sn-2 position of the glycerol backbone. Next, magnesium-dependent phosphatidate phosphatase catalyzes the conversion of phosphatidic acid into diacylglycerol. Last, the enzyme diacylglycerol O-acyltransferase synthesizes triacylglycerol from diacylglycerol and a fatty acyl-CoA.

## Reactions among these elements
1. Dihydroxyacetone phosphate + NADH => Glycerol 3-phosphate + NAD; catalyst: Glycerol-3-phosphate dehydrogenase [NAD(+)], cytoplasmic
2. γ-Linolenoyl-CoA + Glycerol 3-phosphate => Coenzyme A + LysoPA(18:3(6Z,9Z,12Z)/0:0); catalyst: Glycerol-3-phosphate acyltransferase (Gpat2)
3. LysoPA(18:3(6Z,9Z,12Z)/0:0) + Osbondoyl-CoA => Coenzyme A + PA(18:3(6Z,9Z,12Z)/22:5(4Z,7Z,10Z,13Z,16Z)); catalyst: 1-Acyl-sn-glycerol-3-phosphate acyltransferase
4. PA(18:3(6Z,9Z,12Z)/22:5(4Z,7Z,10Z,13Z,16Z)) + Water => DG(18:3(6Z,9Z,12Z)/22:5(4Z,7Z,10Z,13Z,16Z)/0:0) + Phosphate; catalyst: Phosphatidate phosphatase
5. DG(18:3(6Z,9Z,12Z)/22:5(4Z,7Z,10Z,13Z,16Z)/0:0) + Arachidonyl-CoA => TG(18:3(6Z,9Z,12Z)/22:5(4Z,7Z,10Z,13Z,16Z)/20:4(5Z,8Z,11Z,14Z)) + Coenzyme A; catalyst: Diacylglycerol O-acyltransferase

## Proteins
Glycerol-3-phosphate dehydrogenase [NAD(+)], cytoplasmic (Gpd1, Q5I0F4)

## Metabolites
Arachidonyl-CoA; Coenzyme A; DG(18:3(6Z,9Z,12Z)/22:5(4Z,7Z,10Z,13Z,16Z)/0:0); Dihydroxyacetone phosphate; Glycerol 3-phosphate; Hydrogen Ion; LysoPA(18:3(6Z,9Z,12Z)/0:0); NAD; NADH; Osbondoyl-CoA; PA(18:3(6Z,9Z,12Z)/22:5(4Z,7Z,10Z,13Z,16Z)); Phosphate; TG(18:3(6Z,9Z,12Z)/22:5(4Z,7Z,10Z,13Z,16Z)/20:4(5Z,8Z,11Z,14Z)); Water; γ-Linolenoyl-CoA

Pathway: De Novo Triacylglycerol Biosynthesis TG(18:3(6Z,9Z,12Z)/22:5(4Z,7Z,10Z,13Z,16Z)/20:4(5Z,8Z,11Z,14Z)) (PW174945)